A KEGG organism pathway
Organism: Xanthomonas oryzae pv. oryzae PXO99A (Prokaryotes > Bacteria > other Gammaproteobacteria > Xanthomonas)
Derived from the reference map by orthology, which does not show that the pathway is active here.

[Interactions and regulation (reference wiring, genes placed by orthology)]
  Key: -> activation, -| inhibition, => induced expression, =| repressed expression, --- binding, -+- dissociation, ..> indirect effect, -/- lost interaction, ... state change.
  UDPMurNAc(oyl-L-Ala-D-gamma-Glu-L-Lys-D-Ala-D-Ala) -| PXO_01945 [ampR]
  PXO_01945 [ampR] =| PXO_01660 [ampC]
  PXO_01660 [ampC] -| beta-Lactam antibiotics
  beta-Lactam antibiotics -> PXO_02935 [ampG] (indirect effect)
  PXO_02935 [ampG] -> PXO_01728 [nagZ] (indirect effect)
  PXO_01728 [nagZ] -| PXO_01945 [ampR] (indirect effect)

[Genes]
  PXO_02935: signal transducer [K08218]
  PXO_01728: beta-hexosaminidase [K01207; EC 3.2.1.52]
  PXO_01945: transcriptional regulator [K17850]
  PXO_01660: beta-lactamase [K01467; EC 3.5.2.6]

Name of this pathway: beta-Lactam resistance - Xanthomonas oryzae pv. oryzae PXO99A
KEGG pathway xop01501
Class: Human Diseases > Drug resistance: antimicrobial
